One subsystem of ecModel_batch (SysBioChalmers/EnzymeConstrained_humanModels), a genome-scale metabolic model of Homo sapiens: 547 reactions and 5 genes (part 1 of 4).

reaction | equation | compartment | EC | gene rule | PMID
(arm) | ATP + CoA + oleate -> pmet_HMR_2959 | endoplasmic reticulum | - | ACSL4 or ACSL3 or ACSL1 or ACSL5 | -
(No1) | 0.0095785 prot_O60488 [extracellular] + pmet_HMR_2959 [endoplasmic reticulum] -> AMP [endoplasmic reticulum] + oleoyl-CoA [endoplasmic reticulum] + PPi [endoplasmic reticulum] | several | - | ACSL4 | -
(No2) | 0.0095785 prot_O95573 [extracellular] + pmet_HMR_2959 [endoplasmic reticulum] -> AMP [endoplasmic reticulum] + oleoyl-CoA [endoplasmic reticulum] + PPi [endoplasmic reticulum] | several | - | ACSL3 | -
(No3) | 0.0095785 prot_P33121 [extracellular] + pmet_HMR_2959 [endoplasmic reticulum] -> AMP [endoplasmic reticulum] + oleoyl-CoA [endoplasmic reticulum] + PPi [endoplasmic reticulum] | several | - | ACSL1 | -
(No4) | 0.0095785 prot_Q9ULC5 [extracellular] + pmet_HMR_2959 [endoplasmic reticulum] -> AMP [endoplasmic reticulum] + oleoyl-CoA [endoplasmic reticulum] + PPi [endoplasmic reticulum] | several | - | ACSL5 | -
(arm) | AMP + lauroyl-CoA + PPi -> pmet_HMR_2942 | endoplasmic reticulum | - | ACSL4 or ACSL3 or ACSL1 or ACSL5 | -
(No1) | 0.00023148 prot_O60488 [extracellular] + pmet_HMR_2942 [endoplasmic reticulum] -> ATP [endoplasmic reticulum] + CoA [endoplasmic reticulum] + lauric acid [endoplasmic reticulum] | several | - | ACSL4 | -
(reversible) (arm) | ATP + CoA + lauric acid -> pmet_HMR_2942_REV | endoplasmic reticulum | - | ACSL4 or ACSL3 or ACSL1 or ACSL5 | -
(reversible) (No1) | 0.0095785 prot_O60488 [extracellular] + pmet_HMR_2942_REV [endoplasmic reticulum] -> AMP [endoplasmic reticulum] + lauroyl-CoA [endoplasmic reticulum] + PPi [endoplasmic reticulum] | several | - | ACSL4 | -
(reversible) (No2) | 0.0095785 prot_O95573 [extracellular] + pmet_HMR_2942_REV [endoplasmic reticulum] -> AMP [endoplasmic reticulum] + lauroyl-CoA [endoplasmic reticulum] + PPi [endoplasmic reticulum] | several | - | ACSL3 | -
(reversible) (No3) | 0.0095785 prot_P33121 [extracellular] + pmet_HMR_2942_REV [endoplasmic reticulum] -> AMP [endoplasmic reticulum] + lauroyl-CoA [endoplasmic reticulum] + PPi [endoplasmic reticulum] | several | - | ACSL1 | -
(reversible) (No4) | 0.0095785 prot_Q9ULC5 [extracellular] + pmet_HMR_2942_REV [endoplasmic reticulum] -> AMP [endoplasmic reticulum] + lauroyl-CoA [endoplasmic reticulum] + PPi [endoplasmic reticulum] | several | - | ACSL5 | -
(No2) | 0.00023148 prot_O95573 [extracellular] + pmet_HMR_2942 [endoplasmic reticulum] -> ATP [endoplasmic reticulum] + CoA [endoplasmic reticulum] + lauric acid [endoplasmic reticulum] | several | - | ACSL3 | -
(No3) | 0.00023148 prot_P33121 [extracellular] + pmet_HMR_2942 [endoplasmic reticulum] -> ATP [endoplasmic reticulum] + CoA [endoplasmic reticulum] + lauric acid [endoplasmic reticulum] | several | - | ACSL1 | -
(No4) | 0.00023148 prot_Q9ULC5 [extracellular] + pmet_HMR_2942 [endoplasmic reticulum] -> ATP [endoplasmic reticulum] + CoA [endoplasmic reticulum] + lauric acid [endoplasmic reticulum] | several | - | ACSL5 | -
(arm) | AMP + PPi + tridecanoyl-CoA -> pmet_HMR_2943 | endoplasmic reticulum | - | ACSL4 or ACSL3 or ACSL1 or ACSL5 | -
(No1) | 0.00023148 prot_O60488 [extracellular] + pmet_HMR_2943 [endoplasmic reticulum] -> ATP [endoplasmic reticulum] + CoA [endoplasmic reticulum] + tridecylic acid [endoplasmic reticulum] | several | - | ACSL4 | -
(reversible) (arm) | ATP + CoA + tridecylic acid -> pmet_HMR_2943_REV | endoplasmic reticulum | - | ACSL4 or ACSL3 or ACSL1 or ACSL5 | -
(reversible) (No1) | 0.0095785 prot_O60488 [extracellular] + pmet_HMR_2943_REV [endoplasmic reticulum] -> AMP [endoplasmic reticulum] + PPi [endoplasmic reticulum] + tridecanoyl-CoA [endoplasmic reticulum] | several | - | ACSL4 | -
(reversible) (No2) | 0.0095785 prot_O95573 [extracellular] + pmet_HMR_2943_REV [endoplasmic reticulum] -> AMP [endoplasmic reticulum] + PPi [endoplasmic reticulum] + tridecanoyl-CoA [endoplasmic reticulum] | several | - | ACSL3 | -
(reversible) (No3) | 0.0095785 prot_P33121 [extracellular] + pmet_HMR_2943_REV [endoplasmic reticulum] -> AMP [endoplasmic reticulum] + PPi [endoplasmic reticulum] + tridecanoyl-CoA [endoplasmic reticulum] | several | - | ACSL1 | -
(reversible) (No4) | 0.0095785 prot_Q9ULC5 [extracellular] + pmet_HMR_2943_REV [endoplasmic reticulum] -> AMP [endoplasmic reticulum] + PPi [endoplasmic reticulum] + tridecanoyl-CoA [endoplasmic reticulum] | several | - | ACSL5 | -
(No2) | 0.00023148 prot_O95573 [extracellular] + pmet_HMR_2943 [endoplasmic reticulum] -> ATP [endoplasmic reticulum] + CoA [endoplasmic reticulum] + tridecylic acid [endoplasmic reticulum] | several | - | ACSL3 | -
(No3) | 0.00023148 prot_P33121 [extracellular] + pmet_HMR_2943 [endoplasmic reticulum] -> ATP [endoplasmic reticulum] + CoA [endoplasmic reticulum] + tridecylic acid [endoplasmic reticulum] | several | - | ACSL1 | -
(No4) | 0.00023148 prot_Q9ULC5 [extracellular] + pmet_HMR_2943 [endoplasmic reticulum] -> ATP [endoplasmic reticulum] + CoA [endoplasmic reticulum] + tridecylic acid [endoplasmic reticulum] | several | - | ACSL5 | -
(arm) | AMP + myristoyl-CoA + PPi -> pmet_HMR_2944 | endoplasmic reticulum | - | ACSL4 or ACSL3 or ACSL1 or ACSL5 | -
(No1) | 0.00023148 prot_O60488 [extracellular] + pmet_HMR_2944 [endoplasmic reticulum] -> ATP [endoplasmic reticulum] + CoA [endoplasmic reticulum] + myristic acid [endoplasmic reticulum] | several | - | ACSL4 | -
(reversible) (arm) | ATP + CoA + myristic acid -> pmet_HMR_2944_REV | endoplasmic reticulum | - | ACSL4 or ACSL3 or ACSL1 or ACSL5 | -
(reversible) (No1) | 0.0095785 prot_O60488 [extracellular] + pmet_HMR_2944_REV [endoplasmic reticulum] -> AMP [endoplasmic reticulum] + myristoyl-CoA [endoplasmic reticulum] + PPi [endoplasmic reticulum] | several | - | ACSL4 | -
(reversible) (No2) | 0.0095785 prot_O95573 [extracellular] + pmet_HMR_2944_REV [endoplasmic reticulum] -> AMP [endoplasmic reticulum] + myristoyl-CoA [endoplasmic reticulum] + PPi [endoplasmic reticulum] | several | - | ACSL3 | -
(reversible) (No3) | 0.0095785 prot_P33121 [extracellular] + pmet_HMR_2944_REV [endoplasmic reticulum] -> AMP [endoplasmic reticulum] + myristoyl-CoA [endoplasmic reticulum] + PPi [endoplasmic reticulum] | several | - | ACSL1 | -
(reversible) (No4) | 0.0095785 prot_Q9ULC5 [extracellular] + pmet_HMR_2944_REV [endoplasmic reticulum] -> AMP [endoplasmic reticulum] + myristoyl-CoA [endoplasmic reticulum] + PPi [endoplasmic reticulum] | several | - | ACSL5 | -
(No2) | 0.00023148 prot_O95573 [extracellular] + pmet_HMR_2944 [endoplasmic reticulum] -> ATP [endoplasmic reticulum] + CoA [endoplasmic reticulum] + myristic acid [endoplasmic reticulum] | several | - | ACSL3 | -
(No3) | 0.00023148 prot_P33121 [extracellular] + pmet_HMR_2944 [endoplasmic reticulum] -> ATP [endoplasmic reticulum] + CoA [endoplasmic reticulum] + myristic acid [endoplasmic reticulum] | several | - | ACSL1 | -
(No4) | 0.00023148 prot_Q9ULC5 [extracellular] + pmet_HMR_2944 [endoplasmic reticulum] -> ATP [endoplasmic reticulum] + CoA [endoplasmic reticulum] + myristic acid [endoplasmic reticulum] | several | - | ACSL5 | -
(arm) | 5-tetradecenoyl-CoA + AMP + PPi -> pmet_HMR_2945 | endoplasmic reticulum | - | ACSL4 or ACSL3 or ACSL1 or ACSL5 | -
(No1) | 0.00023148 prot_O60488 [extracellular] + pmet_HMR_2945 [endoplasmic reticulum] -> ATP [endoplasmic reticulum] + CoA [endoplasmic reticulum] + physeteric acid [endoplasmic reticulum] | several | - | ACSL4 | -
(reversible) (arm) | ATP + CoA + physeteric acid -> pmet_HMR_2945_REV | endoplasmic reticulum | - | ACSL4 or ACSL3 or ACSL1 or ACSL5 | -
(reversible) (No1) | 0.0095785 prot_O60488 [extracellular] + pmet_HMR_2945_REV [endoplasmic reticulum] -> 5-tetradecenoyl-CoA [endoplasmic reticulum] + AMP [endoplasmic reticulum] + PPi [endoplasmic reticulum] | several | - | ACSL4 | -
(reversible) (No2) | 0.0095785 prot_O95573 [extracellular] + pmet_HMR_2945_REV [endoplasmic reticulum] -> 5-tetradecenoyl-CoA [endoplasmic reticulum] + AMP [endoplasmic reticulum] + PPi [endoplasmic reticulum] | several | - | ACSL3 | -
(reversible) (No3) | 0.0095785 prot_P33121 [extracellular] + pmet_HMR_2945_REV [endoplasmic reticulum] -> 5-tetradecenoyl-CoA [endoplasmic reticulum] + AMP [endoplasmic reticulum] + PPi [endoplasmic reticulum] | several | - | ACSL1 | -
(reversible) (No4) | 0.0095785 prot_Q9ULC5 [extracellular] + pmet_HMR_2945_REV [endoplasmic reticulum] -> 5-tetradecenoyl-CoA [endoplasmic reticulum] + AMP [endoplasmic reticulum] + PPi [endoplasmic reticulum] | several | - | ACSL5 | -
(No2) | 0.00023148 prot_O95573 [extracellular] + pmet_HMR_2945 [endoplasmic reticulum] -> ATP [endoplasmic reticulum] + CoA [endoplasmic reticulum] + physeteric acid [endoplasmic reticulum] | several | - | ACSL3 | -
(No3) | 0.00023148 prot_P33121 [extracellular] + pmet_HMR_2945 [endoplasmic reticulum] -> ATP [endoplasmic reticulum] + CoA [endoplasmic reticulum] + physeteric acid [endoplasmic reticulum] | several | - | ACSL1 | -
(No4) | 0.00023148 prot_Q9ULC5 [extracellular] + pmet_HMR_2945 [endoplasmic reticulum] -> ATP [endoplasmic reticulum] + CoA [endoplasmic reticulum] + physeteric acid [endoplasmic reticulum] | several | - | ACSL5 | -
(arm) | (9E)-tetradecenoic acid + ATP + CoA -> pmet_HMR_2946 | endoplasmic reticulum | - | ACSL4 or ACSL3 or ACSL1 or ACSL5 | -
(No1) | 0.0095785 prot_O60488 [extracellular] + pmet_HMR_2946 [endoplasmic reticulum] -> (9E)-tetradecenoyl-CoA [endoplasmic reticulum] + AMP [endoplasmic reticulum] + PPi [endoplasmic reticulum] | several | - | ACSL4 | -
(reversible) (arm) | (9E)-tetradecenoyl-CoA + AMP + PPi -> pmet_HMR_2946_REV | endoplasmic reticulum | - | ACSL4 or ACSL3 or ACSL1 or ACSL5 | -
(reversible) (No1) | 0.00023148 prot_O60488 [extracellular] + pmet_HMR_2946_REV [endoplasmic reticulum] -> (9E)-tetradecenoic acid [endoplasmic reticulum] + ATP [endoplasmic reticulum] + CoA [endoplasmic reticulum] | several | - | ACSL4 | -
(reversible) (No2) | 0.00023148 prot_O95573 [extracellular] + pmet_HMR_2946_REV [endoplasmic reticulum] -> (9E)-tetradecenoic acid [endoplasmic reticulum] + ATP [endoplasmic reticulum] + CoA [endoplasmic reticulum] | several | - | ACSL3 | -
(reversible) (No3) | 0.00023148 prot_P33121 [extracellular] + pmet_HMR_2946_REV [endoplasmic reticulum] -> (9E)-tetradecenoic acid [endoplasmic reticulum] + ATP [endoplasmic reticulum] + CoA [endoplasmic reticulum] | several | - | ACSL1 | -
(reversible) (No4) | 0.00023148 prot_Q9ULC5 [extracellular] + pmet_HMR_2946_REV [endoplasmic reticulum] -> (9E)-tetradecenoic acid [endoplasmic reticulum] + ATP [endoplasmic reticulum] + CoA [endoplasmic reticulum] | several | - | ACSL5 | -
(No2) | 0.0095785 prot_O95573 [extracellular] + pmet_HMR_2946 [endoplasmic reticulum] -> (9E)-tetradecenoyl-CoA [endoplasmic reticulum] + AMP [endoplasmic reticulum] + PPi [endoplasmic reticulum] | several | - | ACSL3 | -
(No3) | 0.0095785 prot_P33121 [extracellular] + pmet_HMR_2946 [endoplasmic reticulum] -> (9E)-tetradecenoyl-CoA [endoplasmic reticulum] + AMP [endoplasmic reticulum] + PPi [endoplasmic reticulum] | several | - | ACSL1 | -
(No4) | 0.0095785 prot_Q9ULC5 [extracellular] + pmet_HMR_2946 [endoplasmic reticulum] -> (9E)-tetradecenoyl-CoA [endoplasmic reticulum] + AMP [endoplasmic reticulum] + PPi [endoplasmic reticulum] | several | - | ACSL5 | -
(arm) | (7Z)-tetradecenoic acid + ATP + CoA -> pmet_HMR_2947 | endoplasmic reticulum | - | ACSL4 or ACSL3 or ACSL1 or ACSL5 | -
(No1) | 0.0095785 prot_O60488 [extracellular] + pmet_HMR_2947 [endoplasmic reticulum] -> (7Z)-tetradecenoyl-CoA [endoplasmic reticulum] + AMP [endoplasmic reticulum] + PPi [endoplasmic reticulum] | several | - | ACSL4 | -
(reversible) (arm) | (7Z)-tetradecenoyl-CoA + AMP + PPi -> pmet_HMR_2947_REV | endoplasmic reticulum | - | ACSL4 or ACSL3 or ACSL1 or ACSL5 | -
(reversible) (No1) | 0.00023148 prot_O60488 [extracellular] + pmet_HMR_2947_REV [endoplasmic reticulum] -> (7Z)-tetradecenoic acid [endoplasmic reticulum] + ATP [endoplasmic reticulum] + CoA [endoplasmic reticulum] | several | - | ACSL4 | -
(reversible) (No2) | 0.00023148 prot_O95573 [extracellular] + pmet_HMR_2947_REV [endoplasmic reticulum] -> (7Z)-tetradecenoic acid [endoplasmic reticulum] + ATP [endoplasmic reticulum] + CoA [endoplasmic reticulum] | several | - | ACSL3 | -
(reversible) (No3) | 0.00023148 prot_P33121 [extracellular] + pmet_HMR_2947_REV [endoplasmic reticulum] -> (7Z)-tetradecenoic acid [endoplasmic reticulum] + ATP [endoplasmic reticulum] + CoA [endoplasmic reticulum] | several | - | ACSL1 | -
(reversible) (No4) | 0.00023148 prot_Q9ULC5 [extracellular] + pmet_HMR_2947_REV [endoplasmic reticulum] -> (7Z)-tetradecenoic acid [endoplasmic reticulum] + ATP [endoplasmic reticulum] + CoA [endoplasmic reticulum] | several | - | ACSL5 | -
(No2) | 0.0095785 prot_O95573 [extracellular] + pmet_HMR_2947 [endoplasmic reticulum] -> (7Z)-tetradecenoyl-CoA [endoplasmic reticulum] + AMP [endoplasmic reticulum] + PPi [endoplasmic reticulum] | several | - | ACSL3 | -
(No3) | 0.0095785 prot_P33121 [extracellular] + pmet_HMR_2947 [endoplasmic reticulum] -> (7Z)-tetradecenoyl-CoA [endoplasmic reticulum] + AMP [endoplasmic reticulum] + PPi [endoplasmic reticulum] | several | - | ACSL1 | -
(No4) | 0.0095785 prot_Q9ULC5 [extracellular] + pmet_HMR_2947 [endoplasmic reticulum] -> (7Z)-tetradecenoyl-CoA [endoplasmic reticulum] + AMP [endoplasmic reticulum] + PPi [endoplasmic reticulum] | several | - | ACSL5 | -
(arm) | AMP + pentadecanoyl-CoA + PPi -> pmet_HMR_2948 | endoplasmic reticulum | - | ACSL4 or ACSL3 or ACSL1 or ACSL5 | -
(No1) | 0.00023148 prot_O60488 [extracellular] + pmet_HMR_2948 [endoplasmic reticulum] -> ATP [endoplasmic reticulum] + CoA [endoplasmic reticulum] + pentadecylic acid [endoplasmic reticulum] | several | - | ACSL4 | -
(reversible) (arm) | ATP + CoA + pentadecylic acid -> pmet_HMR_2948_REV | endoplasmic reticulum | - | ACSL4 or ACSL3 or ACSL1 or ACSL5 | -
(reversible) (No1) | 0.0095785 prot_O60488 [extracellular] + pmet_HMR_2948_REV [endoplasmic reticulum] -> AMP [endoplasmic reticulum] + pentadecanoyl-CoA [endoplasmic reticulum] + PPi [endoplasmic reticulum] | several | - | ACSL4 | -
(reversible) (No2) | 0.0095785 prot_O95573 [extracellular] + pmet_HMR_2948_REV [endoplasmic reticulum] -> AMP [endoplasmic reticulum] + pentadecanoyl-CoA [endoplasmic reticulum] + PPi [endoplasmic reticulum] | several | - | ACSL3 | -
(reversible) (No3) | 0.0095785 prot_P33121 [extracellular] + pmet_HMR_2948_REV [endoplasmic reticulum] -> AMP [endoplasmic reticulum] + pentadecanoyl-CoA [endoplasmic reticulum] + PPi [endoplasmic reticulum] | several | - | ACSL1 | -
(reversible) (No4) | 0.0095785 prot_Q9ULC5 [extracellular] + pmet_HMR_2948_REV [endoplasmic reticulum] -> AMP [endoplasmic reticulum] + pentadecanoyl-CoA [endoplasmic reticulum] + PPi [endoplasmic reticulum] | several | - | ACSL5 | -
(No2) | 0.00023148 prot_O95573 [extracellular] + pmet_HMR_2948 [endoplasmic reticulum] -> ATP [endoplasmic reticulum] + CoA [endoplasmic reticulum] + pentadecylic acid [endoplasmic reticulum] | several | - | ACSL3 | -
(No3) | 0.00023148 prot_P33121 [extracellular] + pmet_HMR_2948 [endoplasmic reticulum] -> ATP [endoplasmic reticulum] + CoA [endoplasmic reticulum] + pentadecylic acid [endoplasmic reticulum] | several | - | ACSL1 | -
(No4) | 0.00023148 prot_Q9ULC5 [extracellular] + pmet_HMR_2948 [endoplasmic reticulum] -> ATP [endoplasmic reticulum] + CoA [endoplasmic reticulum] + pentadecylic acid [endoplasmic reticulum] | several | - | ACSL5 | -
(arm) | AMP + palmitoyl-CoA + PPi -> pmet_HMR_2949 | endoplasmic reticulum | - | ACSL4 or ACSL3 or ACSL1 or ACSL5 | -
(No1) | 0.00023148 prot_O60488 [extracellular] + pmet_HMR_2949 [endoplasmic reticulum] -> ATP [endoplasmic reticulum] + CoA [endoplasmic reticulum] + palmitate [endoplasmic reticulum] | several | - | ACSL4 | -
(reversible) (arm) | ATP + CoA + palmitate -> pmet_HMR_2949_REV | endoplasmic reticulum | - | ACSL4 or ACSL3 or ACSL1 or ACSL5 | -
(reversible) (No1) | 0.0095785 prot_O60488 [extracellular] + pmet_HMR_2949_REV [endoplasmic reticulum] -> AMP [endoplasmic reticulum] + palmitoyl-CoA [endoplasmic reticulum] + PPi [endoplasmic reticulum] | several | - | ACSL4 | -
(reversible) (No2) | 0.0095785 prot_O95573 [extracellular] + pmet_HMR_2949_REV [endoplasmic reticulum] -> AMP [endoplasmic reticulum] + palmitoyl-CoA [endoplasmic reticulum] + PPi [endoplasmic reticulum] | several | - | ACSL3 | -
(reversible) (No3) | 0.0095785 prot_P33121 [extracellular] + pmet_HMR_2949_REV [endoplasmic reticulum] -> AMP [endoplasmic reticulum] + palmitoyl-CoA [endoplasmic reticulum] + PPi [endoplasmic reticulum] | several | - | ACSL1 | -
(reversible) (No4) | 0.0095785 prot_Q9ULC5 [extracellular] + pmet_HMR_2949_REV [endoplasmic reticulum] -> AMP [endoplasmic reticulum] + palmitoyl-CoA [endoplasmic reticulum] + PPi [endoplasmic reticulum] | several | - | ACSL5 | -
(No2) | 0.00023148 prot_O95573 [extracellular] + pmet_HMR_2949 [endoplasmic reticulum] -> ATP [endoplasmic reticulum] + CoA [endoplasmic reticulum] + palmitate [endoplasmic reticulum] | several | - | ACSL3 | -
(No3) | 0.00023148 prot_P33121 [extracellular] + pmet_HMR_2949 [endoplasmic reticulum] -> ATP [endoplasmic reticulum] + CoA [endoplasmic reticulum] + palmitate [endoplasmic reticulum] | several | - | ACSL1 | -
(No4) | 0.00023148 prot_Q9ULC5 [extracellular] + pmet_HMR_2949 [endoplasmic reticulum] -> ATP [endoplasmic reticulum] + CoA [endoplasmic reticulum] + palmitate [endoplasmic reticulum] | several | - | ACSL5 | -
(arm) | 7-hexadecenoyl-CoA + AMP + PPi -> pmet_HMR_2951 | endoplasmic reticulum | - | ACSL4 or ACSL3 or ACSL1 or ACSL5 | -
(No1) | 0.00023148 prot_O60488 [extracellular] + pmet_HMR_2951 [endoplasmic reticulum] -> 7-palmitoleic acid [endoplasmic reticulum] + ATP [endoplasmic reticulum] + CoA [endoplasmic reticulum] | several | - | ACSL4 | -
(reversible) (arm) | 7-palmitoleic acid + ATP + CoA -> pmet_HMR_2951_REV | endoplasmic reticulum | - | ACSL4 or ACSL3 or ACSL1 or ACSL5 | -
(reversible) (No1) | 0.0095785 prot_O60488 [extracellular] + pmet_HMR_2951_REV [endoplasmic reticulum] -> 7-hexadecenoyl-CoA [endoplasmic reticulum] + AMP [endoplasmic reticulum] + PPi [endoplasmic reticulum] | several | - | ACSL4 | -
(reversible) (No2) | 0.0095785 prot_O95573 [extracellular] + pmet_HMR_2951_REV [endoplasmic reticulum] -> 7-hexadecenoyl-CoA [endoplasmic reticulum] + AMP [endoplasmic reticulum] + PPi [endoplasmic reticulum] | several | - | ACSL3 | -
(reversible) (No3) | 0.0095785 prot_P33121 [extracellular] + pmet_HMR_2951_REV [endoplasmic reticulum] -> 7-hexadecenoyl-CoA [endoplasmic reticulum] + AMP [endoplasmic reticulum] + PPi [endoplasmic reticulum] | several | - | ACSL1 | -
(reversible) (No4) | 0.0095785 prot_Q9ULC5 [extracellular] + pmet_HMR_2951_REV [endoplasmic reticulum] -> 7-hexadecenoyl-CoA [endoplasmic reticulum] + AMP [endoplasmic reticulum] + PPi [endoplasmic reticulum] | several | - | ACSL5 | -
(No2) | 0.00023148 prot_O95573 [extracellular] + pmet_HMR_2951 [endoplasmic reticulum] -> 7-palmitoleic acid [endoplasmic reticulum] + ATP [endoplasmic reticulum] + CoA [endoplasmic reticulum] | several | - | ACSL3 | -
(No3) | 0.00023148 prot_P33121 [extracellular] + pmet_HMR_2951 [endoplasmic reticulum] -> 7-palmitoleic acid [endoplasmic reticulum] + ATP [endoplasmic reticulum] + CoA [endoplasmic reticulum] | several | - | ACSL1 | -
(No4) | 0.00023148 prot_Q9ULC5 [extracellular] + pmet_HMR_2951 [endoplasmic reticulum] -> 7-palmitoleic acid [endoplasmic reticulum] + ATP [endoplasmic reticulum] + CoA [endoplasmic reticulum] | several | - | ACSL5 | -
(arm) | AMP + palmitoleoyl-CoA + PPi -> pmet_HMR_2952 | endoplasmic reticulum | - | ACSL4 or ACSL3 or ACSL1 or ACSL5 | -
(No1) | 0.00023148 prot_O60488 [extracellular] + pmet_HMR_2952 [endoplasmic reticulum] -> ATP [endoplasmic reticulum] + CoA [endoplasmic reticulum] + palmitolate [endoplasmic reticulum] | several | - | ACSL4 | -
(reversible) (arm) | ATP + CoA + palmitolate -> pmet_HMR_2952_REV | endoplasmic reticulum | - | ACSL4 or ACSL3 or ACSL1 or ACSL5 | -
(reversible) (No1) | 0.0095785 prot_O60488 [extracellular] + pmet_HMR_2952_REV [endoplasmic reticulum] -> AMP [endoplasmic reticulum] + palmitoleoyl-CoA [endoplasmic reticulum] + PPi [endoplasmic reticulum] | several | - | ACSL4 | -
(reversible) (No2) | 0.0095785 prot_O95573 [extracellular] + pmet_HMR_2952_REV [endoplasmic reticulum] -> AMP [endoplasmic reticulum] + palmitoleoyl-CoA [endoplasmic reticulum] + PPi [endoplasmic reticulum] | several | - | ACSL3 | -
(reversible) (No3) | 0.0095785 prot_P33121 [extracellular] + pmet_HMR_2952_REV [endoplasmic reticulum] -> AMP [endoplasmic reticulum] + palmitoleoyl-CoA [endoplasmic reticulum] + PPi [endoplasmic reticulum] | several | - | ACSL1 | -
(reversible) (No4) | 0.0095785 prot_Q9ULC5 [extracellular] + pmet_HMR_2952_REV [endoplasmic reticulum] -> AMP [endoplasmic reticulum] + palmitoleoyl-CoA [endoplasmic reticulum] + PPi [endoplasmic reticulum] | several | - | ACSL5 | -
(No2) | 0.00023148 prot_O95573 [extracellular] + pmet_HMR_2952 [endoplasmic reticulum] -> ATP [endoplasmic reticulum] + CoA [endoplasmic reticulum] + palmitolate [endoplasmic reticulum] | several | - | ACSL3 | -
(No3) | 0.00023148 prot_P33121 [extracellular] + pmet_HMR_2952 [endoplasmic reticulum] -> ATP [endoplasmic reticulum] + CoA [endoplasmic reticulum] + palmitolate [endoplasmic reticulum] | several | - | ACSL1 | -
(No4) | 0.00023148 prot_Q9ULC5 [extracellular] + pmet_HMR_2952 [endoplasmic reticulum] -> ATP [endoplasmic reticulum] + CoA [endoplasmic reticulum] + palmitolate [endoplasmic reticulum] | several | - | ACSL5 | -
(arm) | AMP + heptadecanoyl-CoA + PPi -> pmet_HMR_2954 | endoplasmic reticulum | - | ACSL4 or ACSL3 or ACSL1 or ACSL5 | -
(No1) | 0.00023148 prot_O60488 [extracellular] + pmet_HMR_2954 [endoplasmic reticulum] -> ATP [endoplasmic reticulum] + CoA [endoplasmic reticulum] + margaric acid [endoplasmic reticulum] | several | - | ACSL4 | -
(reversible) (arm) | ATP + CoA + margaric acid -> pmet_HMR_2954_REV | endoplasmic reticulum | - | ACSL4 or ACSL3 or ACSL1 or ACSL5 | -
(reversible) (No1) | 0.0095785 prot_O60488 [extracellular] + pmet_HMR_2954_REV [endoplasmic reticulum] -> AMP [endoplasmic reticulum] + heptadecanoyl-CoA [endoplasmic reticulum] + PPi [endoplasmic reticulum] | several | - | ACSL4 | -
(reversible) (No2) | 0.0095785 prot_O95573 [extracellular] + pmet_HMR_2954_REV [endoplasmic reticulum] -> AMP [endoplasmic reticulum] + heptadecanoyl-CoA [endoplasmic reticulum] + PPi [endoplasmic reticulum] | several | - | ACSL3 | -
(reversible) (No3) | 0.0095785 prot_P33121 [extracellular] + pmet_HMR_2954_REV [endoplasmic reticulum] -> AMP [endoplasmic reticulum] + heptadecanoyl-CoA [endoplasmic reticulum] + PPi [endoplasmic reticulum] | several | - | ACSL1 | -
(reversible) (No4) | 0.0095785 prot_Q9ULC5 [extracellular] + pmet_HMR_2954_REV [endoplasmic reticulum] -> AMP [endoplasmic reticulum] + heptadecanoyl-CoA [endoplasmic reticulum] + PPi [endoplasmic reticulum] | several | - | ACSL5 | -
(No2) | 0.00023148 prot_O95573 [extracellular] + pmet_HMR_2954 [endoplasmic reticulum] -> ATP [endoplasmic reticulum] + CoA [endoplasmic reticulum] + margaric acid [endoplasmic reticulum] | several | - | ACSL3 | -
(No3) | 0.00023148 prot_P33121 [extracellular] + pmet_HMR_2954 [endoplasmic reticulum] -> ATP [endoplasmic reticulum] + CoA [endoplasmic reticulum] + margaric acid [endoplasmic reticulum] | several | - | ACSL1 | -
(No4) | 0.00023148 prot_Q9ULC5 [extracellular] + pmet_HMR_2954 [endoplasmic reticulum] -> ATP [endoplasmic reticulum] + CoA [endoplasmic reticulum] + margaric acid [endoplasmic reticulum] | several | - | ACSL5 | -
(arm) | (10Z)-heptadecenoic acid + ATP + CoA -> pmet_HMR_2955 | endoplasmic reticulum | - | ACSL4 or ACSL3 or ACSL1 or ACSL5 | -
(No1) | 0.0095785 prot_O60488 [extracellular] + pmet_HMR_2955 [endoplasmic reticulum] -> (10Z)-heptadecenoyl-CoA [endoplasmic reticulum] + AMP [endoplasmic reticulum] + PPi [endoplasmic reticulum] | several | - | ACSL4 | -
(reversible) (arm) | (10Z)-heptadecenoyl-CoA + AMP + PPi -> pmet_HMR_2955_REV | endoplasmic reticulum | - | ACSL4 or ACSL3 or ACSL1 or ACSL5 | -
(reversible) (No1) | 0.00023148 prot_O60488 [extracellular] + pmet_HMR_2955_REV [endoplasmic reticulum] -> (10Z)-heptadecenoic acid [endoplasmic reticulum] + ATP [endoplasmic reticulum] + CoA [endoplasmic reticulum] | several | - | ACSL4 | -
(reversible) (No2) | 0.00023148 prot_O95573 [extracellular] + pmet_HMR_2955_REV [endoplasmic reticulum] -> (10Z)-heptadecenoic acid [endoplasmic reticulum] + ATP [endoplasmic reticulum] + CoA [endoplasmic reticulum] | several | - | ACSL3 | -
(reversible) (No3) | 0.00023148 prot_P33121 [extracellular] + pmet_HMR_2955_REV [endoplasmic reticulum] -> (10Z)-heptadecenoic acid [endoplasmic reticulum] + ATP [endoplasmic reticulum] + CoA [endoplasmic reticulum] | several | - | ACSL1 | -
(reversible) (No4) | 0.00023148 prot_Q9ULC5 [extracellular] + pmet_HMR_2955_REV [endoplasmic reticulum] -> (10Z)-heptadecenoic acid [endoplasmic reticulum] + ATP [endoplasmic reticulum] + CoA [endoplasmic reticulum] | several | - | ACSL5 | -
(No2) | 0.0095785 prot_O95573 [extracellular] + pmet_HMR_2955 [endoplasmic reticulum] -> (10Z)-heptadecenoyl-CoA [endoplasmic reticulum] + AMP [endoplasmic reticulum] + PPi [endoplasmic reticulum] | several | - | ACSL3 | -
(No3) | 0.0095785 prot_P33121 [extracellular] + pmet_HMR_2955 [endoplasmic reticulum] -> (10Z)-heptadecenoyl-CoA [endoplasmic reticulum] + AMP [endoplasmic reticulum] + PPi [endoplasmic reticulum] | several | - | ACSL1 | -
(No4) | 0.0095785 prot_Q9ULC5 [extracellular] + pmet_HMR_2955 [endoplasmic reticulum] -> (10Z)-heptadecenoyl-CoA [endoplasmic reticulum] + AMP [endoplasmic reticulum] + PPi [endoplasmic reticulum] | several | - | ACSL5 | -
(arm) | 9-heptadecenoyl-CoA + AMP + PPi -> pmet_HMR_2956 | endoplasmic reticulum | - | ACSL4 or ACSL3 or ACSL1 or ACSL5 | -
(No1) | 0.00023148 prot_O60488 [extracellular] + pmet_HMR_2956 [endoplasmic reticulum] -> 9-heptadecylenic acid [endoplasmic reticulum] + ATP [endoplasmic reticulum] + CoA [endoplasmic reticulum] | several | - | ACSL4 | -
(reversible) (arm) | 9-heptadecylenic acid + ATP + CoA -> pmet_HMR_2956_REV | endoplasmic reticulum | - | ACSL4 or ACSL3 or ACSL1 or ACSL5 | -
(reversible) (No1) | 0.0095785 prot_O60488 [extracellular] + pmet_HMR_2956_REV [endoplasmic reticulum] -> 9-heptadecenoyl-CoA [endoplasmic reticulum] + AMP [endoplasmic reticulum] + PPi [endoplasmic reticulum] | several | - | ACSL4 | -
(reversible) (No2) | 0.0095785 prot_O95573 [extracellular] + pmet_HMR_2956_REV [endoplasmic reticulum] -> 9-heptadecenoyl-CoA [endoplasmic reticulum] + AMP [endoplasmic reticulum] + PPi [endoplasmic reticulum] | several | - | ACSL3 | -
(reversible) (No3) | 0.0095785 prot_P33121 [extracellular] + pmet_HMR_2956_REV [endoplasmic reticulum] -> 9-heptadecenoyl-CoA [endoplasmic reticulum] + AMP [endoplasmic reticulum] + PPi [endoplasmic reticulum] | several | - | ACSL1 | -
(reversible) (No4) | 0.0095785 prot_Q9ULC5 [extracellular] + pmet_HMR_2956_REV [endoplasmic reticulum] -> 9-heptadecenoyl-CoA [endoplasmic reticulum] + AMP [endoplasmic reticulum] + PPi [endoplasmic reticulum] | several | - | ACSL5 | -
(No2) | 0.00023148 prot_O95573 [extracellular] + pmet_HMR_2956 [endoplasmic reticulum] -> 9-heptadecylenic acid [endoplasmic reticulum] + ATP [endoplasmic reticulum] + CoA [endoplasmic reticulum] | several | - | ACSL3 | -
(No3) | 0.00023148 prot_P33121 [extracellular] + pmet_HMR_2956 [endoplasmic reticulum] -> 9-heptadecylenic acid [endoplasmic reticulum] + ATP [endoplasmic reticulum] + CoA [endoplasmic reticulum] | several | - | ACSL1 | -
(No4) | 0.00023148 prot_Q9ULC5 [extracellular] + pmet_HMR_2956 [endoplasmic reticulum] -> 9-heptadecylenic acid [endoplasmic reticulum] + ATP [endoplasmic reticulum] + CoA [endoplasmic reticulum] | several | - | ACSL5 | -
(arm) | AMP + PPi + stearoyl-CoA -> pmet_HMR_2957 | endoplasmic reticulum | - | ACSL4 or ACOT2 or ACSL3 or ACSL1 or ACSL5 | -
(No1) | 0.00023148 prot_O60488 [extracellular] + pmet_HMR_2957 [endoplasmic reticulum] -> ATP [endoplasmic reticulum] + CoA [endoplasmic reticulum] + stearate [endoplasmic reticulum] | several | - | ACSL4 | -
(reversible) (arm) | ATP + CoA + stearate -> pmet_HMR_2957_REV | endoplasmic reticulum | - | ACSL4 or ACOT2 or ACSL3 or ACSL1 or ACSL5 | -
(reversible) (No1) | 0.0095785 prot_O60488 [extracellular] + pmet_HMR_2957_REV [endoplasmic reticulum] -> AMP [endoplasmic reticulum] + PPi [endoplasmic reticulum] + stearoyl-CoA [endoplasmic reticulum] | several | - | ACSL4 | -
(reversible) (No2) | 8.4175e-07 prot_P49753 [extracellular] + pmet_HMR_2957_REV [endoplasmic reticulum] -> AMP [endoplasmic reticulum] + PPi [endoplasmic reticulum] + stearoyl-CoA [endoplasmic reticulum] | several | - | ACOT2 | -

Subsystem: Fatty acid activation (endoplasmic reticular)